290052.5 (emmamglass/ProbioticsAndWomensHealth): Alanine, aspartate and glutamate metabolism
Organism: Acetivibrio ethanolgignens
15 reactions and 22 genes.
The model file names no subsystems; reactions are grouped by the subsystem or pathway that their identifiers have in BiGG, VMH, KEGG or MetaCyc, so a group may be only a fragment of its pathway.
Identifiers like avc:NCTC10951_01568 are KEGG genes, often of other species, which seem to stand in for this genome's matching genes.

reaction | equation | compartment | EC | gene rule | PMID
L-Alanine:NAD+ oxidoreductase (deaminating) | H2O + NAD + L-Alanine ⇌ NADH + NH3 + Pyruvate + H+ | cytosol | 1.4.1.1 | avc:NCTC10951_01568 | -
ALT | 2-Oxoglutarate + L-Alanine ⇌ Pyruvate + L-Glutamate | cytosol | 2.6.1.2 | lrn:CMV25_06685 | -
GOGAT | NADP + 2 L-Glutamate ⇌ NADPH + 2-Oxoglutarate + L-Glutamine + H+ | cytosol | 1.4.1.13 | dor:Desor_1274 or str:Sterm_0793 or cpy:Cphy_2934 or rev:HUE57_11660 | -
Glutamate Dehydrogenase 2 | H2O + NADP + L-Glutamate ⇌ NADPH + NH3 + 2-Oxoglutarate + H+ | cytosol | 1.4.1.3, 1.4.1.4 | dor:Desor_1274 or str:Sterm_0793 or cpy:Cphy_2934 or rev:HUE57_11660 or cpy:Cphy_0826 | -
2-oxoglutarate-glutamate aminotransferase | 2-Oxoglutarate + L-Aspartate ⇌ L-Glutamate + Oxaloacetate | cytosol | 2.6.1.1 | anr:Ana3638_01860 | -
Glucosamine--Fructose-6-Phosphate Aminotransferase (Isomerizing) | L-Glutamine + D-fructose-6-phosphate ⇌ D-Glucosamine phosphate + L-Glutamate | cytosol | 2.6.1.16 | acel:acsn021_21600 | -
Glutamate-Ammonia Ligase | ATP + NH3 + L-Glutamate → ADP + Phosphate + L-Glutamine + H+ | cytosol | 6.3.1.2 | anr:Ana3638_14490 | -
GLUN | H2O + L-Glutamine → NH3 + L-Glutamate | cytosol | 3.5.1.2, 3.5.1.38, 6.3.5.4 | haxi:HAALTHF_04080n or hht:F506_08165 or panc:E2636_13045 | -
(S)-1-Pyrroline-5-Carboxylate:Nadp+ Oxidoreductase | 2 H2O + NADP + 1-Pyrroline-5-carboxylate ⇌ NADPH + L-Glutamate + H+ | cytosol | 1.5.1.12 | - | -
AS | H2O + ATP + L-Aspartate + L-Glutamine → PPi + AMP + L-Glutamate + 2 H+ + L-Asparagine | cytosol | 6.3.5.4 | ruk:A4V00_18960 | -
ASNN | L-Asparagine + H2O → NH3 + L-Aspartate | cytosol | 3.5.1.1, 3.5.1.38 | byl:A4V09_17405 or frc:KX01_641 or lec:LGMK_02530 or hht:F506_08165 | -
L-Aspartate:ammonia ligase (AMP-forming) | ATP + NH3 + L-Aspartate → PPi + AMP + 2 H+ + L-Asparagine | cytosol | 6.3.1.1, 6.3.5.4 | rgn:RGna_06700 | -
L-Aspartate ammonia-lyase | L-Aspartate ⇌ NH3 + Fumarate | cytosol | 3.5.1.38, 4.3.1.1 | slr:L21SP2_1966 or nev:NTE_00759 | -
2-(Nomega-L-arginino)succinate arginine-lyase (fumarate-forming) | L-Argininosuccinate ⇌ L-Arginine + Fumarate | cytosol | 4.3.2.1 | erb:A4V01_14605 | -
ARGSS | ATP + L-Aspartate + Citrulline → L-Argininosuccinate + PPi + AMP + 2 H+ | cytosol | 6.3.4.5 | ciu:G4D55_11770 | -

Genes: byl:A4V09_17405, frc:KX01_641, lec:LGMK_02530, hht:F506_08165, dor:Desor_1274, str:Sterm_0793, cpy:Cphy_2934, rev:HUE57_11660, cpy:Cphy_0826, rgn:RGna_06700, lrn:CMV25_06685, haxi:HAALTHF_04080n, panc:E2636_13045, ruk:A4V00_18960, acel:acsn021_21600, slr:L21SP2_1966, nev:NTE_00759, ciu:G4D55_11770, anr:Ana3638_01860, erb:A4V01_14605, anr:Ana3638_14490, avc:NCTC10951_01568